lane821s003041_shovill (franciscozorrilla/soil_auxo): Nucleotide Metabolism
Organism: an organism or community that the file does not name
6 reactions and 5 genes.
The model file names no subsystems; reactions are grouped by the subsystem or pathway that their identifiers have in BiGG, VMH, KEGG or MetaCyc, so a group may be only a fragment of its pathway.

1. Adenylate kinase (Inorganic triphosphate) (ADK2), EC 2.7.4.3
   AMP + Inorganic triphosphate ⇌ ADP + Diphosphate  (cytosol)
   Genes: contig00023_77
   MetaNetX MNXR95451

2. CMP deaminase (CMPDAi), EC 3.5.4.12
   CMP + H2O + H+ → Ammonium + UMP  (cytosol)
   Genes: contig00006_34
   MetaNetX MNXR96803

3. CTP synthase  NH3 (CTPS1), EC 6.3.4.2
   ATP + Ammonium + UTP → ADP + CTP + 2 H+ + Phosphate  (cytosol)
   Genes: contig00013_29
   Rhea 16597, 16598; KEGG R00571; MetaNetX MNXR96944

4. 5-Methylcytosine aminohydrolase (MCSNAH), EC 3.5.4.1
   5-Methylcytosine + H2O + H+ → Ammonium + Thymine  (cytosol)
   Genes: contig00034_8
   Rhea 30759, 30760; KEGG R01411; MetaNetX MNXR101425

5. Nicotinamide adenine dinucleotide phosphate cyclase (NADPC)
   NADP+ → 3',5'-cyclic adenosine monophosphate-2'-phosphate + NMN  (cytosol)
   Genes: contig00016_89
   MetaNetX MNXR101889

6. 3',5'-cyclic adenylate-2'-phosphate 2'-phosphatase (CAMPP)
   3',5'-cyclic adenosine monophosphate-2'-phosphate + H2O → CAMP + H+ + Phosphate  (cytosol)
   MetaNetX MNXR96447

Genes: contig00023_77, contig00006_34, contig00013_29, contig00034_8, contig00016_89